One subsystem of Plasmodium knowlesi strain H_GCF_000006355.2.faa (wupeng1998/PEAR), a genome-scale metabolic model of Plasmodium knowlesi strain H: 66 reactions and 48 genes.
The model file names no subsystems; reactions are grouped by the subsystem or pathway that their identifiers have in BiGG, VMH, KEGG or MetaCyc, so a group may be only a fragment of its pathway.

1. 4-amino-4-deoxychorismate synthase, EC 2.6.1.85
   Chorismate + L-Glutamine => 4-amino-4-deoxychorismate + L-Glutamate  (cytosol)
   Genes: XP_038969574.1

2. 4-aminobenzoate synthase, EC 4.1.3.38
   4-amino-4-deoxychorismate => 4-Aminobenzoate + H+ + Pyruvate  (cytosol)
   Genes: XP_002260287.1

3. Dihydropteroate synthase, EC 2.5.1.15
   4-Aminobenzoate + 6-hydroxymethyl-dihydropterin pyrophosphate => Dihydropteroate + Diphosphate  (cytosol)
   Genes: XP_002262182.1

4. Dihydrofolate synthase, EC 6.3.2.12, 6.3.2.17
   ATP + Dihydropteroate + L-Glutamate => ADP + 7,8-Dihydrofolate + H+ + Phosphate  (cytosol)
   Genes: XP_002260093.1

5. Dihydrofolate reductase, EC 1.5.1.3
   7,8-Dihydrofolate + H+ + Nicotinamide adenine dinucleotide phosphate - reduced <=> Nicotinamide adenine dinucleotide phosphate + 5,6,7,8-Tetrahydrofolate  (cytosol)
   Genes: XP_002258228.1

6. 1-deoxy-D-xylulose 5-phosphate synthase, EC 2.2.1.7
   Glyceraldehyde 3-phosphate + H+ + Pyruvate => CO2 + 1-deoxy-D-xylulose 5-phosphate  (cytosol)

7. 1-deoxy-D-xylulose reductoisomerase, EC 1.1.1.267
   1-deoxy-D-xylulose 5-phosphate + H+ + Nicotinamide adenine dinucleotide phosphate - reduced => 2-C-methyl-D-erythritol 4-phosphate + Nicotinamide adenine dinucleotide phosphate  (cytosol)

8. 2-C-methyl-D-erythritol 4-phosphate cytidylyltransferase, EC 2.7.7.60
   2-C-methyl-D-erythritol 4-phosphate + CTP + H+ => 4-(cytidine 5'-diphospho)-2-C-methyl-D-erythritol + Diphosphate  (cytosol)

9. Thiazole phosphate synthesis
   ATP + L-Cysteine + 1-deoxy-D-xylulose 5-phosphate + L-Tyrosine => 4-Hydroxy-benzyl alcohol + 4-Methyl-5-(2-phosphoethyl)-thiazole + L-Alanine + AMP + CO2 + H2O + H+ + Diphosphate  (cytosol)
   Genes: XP_002258168.1 or XP_002259845.1 or XP_002262456.1 or (XP_002257790.1 and XP_002260007.1) or (XP_002257790.1 and XP_002261235.1) or (XP_002257790.1 and XP_002262329.2) or (XP_002260007.1 and XP_002261086.1) or (XP_002261086.1 and XP_002261235.1) or (XP_002261086.1 and XP_002262329.2)

10. Thiamine-phosphate diphosphorylase, EC 2.5.1.3
   2-Methyl-4-amino-5-hydroxymethylpyrimidine diphosphate + 4-Methyl-5-(2-phosphoethyl)-thiazole + H+ => Diphosphate + Thiamin monophosphate  (cytosol)
   Genes: XP_002261532.1 or XP_002262477.1

11. Thiamine-phosphate kinase, EC 2.7.4.16
   ATP + Thiamin monophosphate => ADP + Thiamine diphosphate  (cytosol)
   Genes: XP_002262589.1

12. Thiamin pyrophosphatase, EC 3.6.1.-, 3.6.1.15
   H2O + Thiamine diphosphate => H+ + Phosphate + Thiamin monophosphate  (cytosol)
   Genes: XP_002262125.1

13. Acidphosphatase, EC 3.1.3.2
   2 H2O + Thiamine diphosphate => H+ + 2 Phosphate + Thiamin  (cytosol)
   Genes: XP_002258452.1

14. Alanine transaminase
   L-Alanine + Pyridoxal 5'-phosphate => Pyridoxamine 5'-phosphate + Pyruvate  (cytosol)

15. Hypothetical enyme, EC 3.1.3.74
   H2O + Pyridoxamine 5'-phosphate => Phosphate + Pyridoxamine  (cytosol)
   Genes: XP_002262125.1

16. Pyridoxamine kinase, EC 2.7.1.35
   ATP + Pyridoxamine => ADP + H+ + Pyridoxamine 5'-phosphate  (cytosol)
   Genes: XP_002261512.1

17. Pyridoxamine 5'-phosphate oxidase, EC 1.4.3.5
   H2O + O2 + Pyridoxamine 5'-phosphate => Hydrogen peroxide + Ammonium + Pyridoxal 5'-phosphate  (cytosol)
   Genes: XP_002260274.1

18. Pyridoxal 5-phosphate phosphatase, EC 3.1.3.74
   H2O + Pyridoxal 5'-phosphate => Phosphate + Pyridoxal  (cytosol)
   Genes: XP_002258185.1 or XP_002262125.1

19. Pyridoxal kinase, EC 2.7.1.35
   ATP + Pyridoxal => ADP + H+ + Pyridoxal 5'-phosphate  (cytosol)
   Genes: XP_002261512.1

20. Pyridoxal 5-phosphate synthase, EC 4.3.3.6
   Glyceraldehyde 3-phosphate + L-Glutamine + D-Ribulose 5-phosphate <=> L-Glutamate + 3 H2O + H+ + Phosphate + Pyridoxal 5'-phosphate  (cytosol)
   Genes: XP_002261464.1 or (XP_002259163.1 and XP_002261464.1)

21. Gamma-glutamylcysteine synthetase, EC 6.3.2.2
   ATP + L-Cysteine + L-Glutamate => ADP + Gamma-L-Glutamyl-L-cysteine + H+ + Phosphate  (cytosol)
   Genes: XP_002258460.1

22. Glutathione synthetase, EC 6.3.2.3
   ATP + Gamma-L-Glutamyl-L-cysteine + Glycine => ADP + Reduced glutathione + H+ + Phosphate  (cytosol)
   Genes: XP_002257602.1

23. Glutathione oxidoreductase, EC 1.8.1.7
   Oxidized glutathione + H+ + Nicotinamide adenine dinucleotide phosphate - reduced <=> 2 Reduced glutathione + Nicotinamide adenine dinucleotide phosphate  (cytosol)
   Genes: XP_002258509.1 or XP_002260812.1

24. 1-hydroxy-2-methyl-2-(E)-butenyl 4-diphosphate reductase (dmpp), EC 1.17.1.2
   1-hydroxy-2-methyl-2-(E)-butenyl 4-diphosphate + H+ + Nicotinamide adenine dinucleotide - reduced => Dimethylallyl diphosphate + H2O + Nicotinamide adenine dinucleotide  (cytosol)
   Genes: XP_002262171.1

25. Dimethylallyltranstransferase, EC 2.5.1.1
   Dimethylallyl diphosphate + Isopentenyl diphosphate => Geranyl diphosphate + Diphosphate  (cytosol)
   Genes: XP_002259291.1

26. Geranyltranstransferase, EC 2.5.1.10
   Geranyl diphosphate + Isopentenyl diphosphate => Farnesyl diphosphate + Diphosphate  (cytosol)
   Genes: XP_002259291.1

27. GTP cyclohydrolase I, EC 3.5.4.16
   GTP + H2O => 2-Amino-4-hydroxy-6-(erythro-1,2,3-trihydroxypropyl)dihydropteridine triphosphate + Formate + H+  (cytosol)
   Genes: XP_002262309.1

28. Dihydroneopterin triphosphate pyrophosphatase, EC 3.6.1.67
   2-Amino-4-hydroxy-6-(erythro-1,2,3-trihydroxypropyl)dihydropteridine triphosphate + H2O => Dihydroneopterin monophosphate + H+ + Diphosphate  (cytosol)
   Genes: XP_002260724.1

29. Dihydroneopterin monophosphate dephosphorylase, EC 3.6.1.-
   Dihydroneopterin monophosphate + H2O => Dihydroneopterin + Phosphate  (cytosol)
   Genes: XP_002258200.1 or XP_002260724.1

30. Dihydroneopterin aldolase reversible, EC 4.1.2.25
   Dihydroneopterin <=> 6-hydroxymethyl dihydropterin + Glycolaldehyde  (cytosol)

31. 6-hydroxymethyl-dihydropterin pyrophosphokinase, EC 2.7.6.3
   6-hydroxymethyl dihydropterin + ATP => 6-hydroxymethyl-dihydropterin pyrophosphate + AMP + H+  (cytosol)
   Genes: XP_002262182.1

32. Hydroxyethylthiazole kinase, EC 2.7.1.50
   4-Methyl-5-(2-hydroxyethyl)-thiazole + ATP => 4-Methyl-5-(2-phosphoethyl)-thiazole + ADP + H+  (cytosol)
   Genes: XP_002259442.1 or XP_002261400.1 or XP_002261532.1 or XP_002262477.1

33. Hydroxymethylpyrimidine kinase (ATP), EC 2.7.1.49
   4-Amino-5-hydroxymethyl-2-methylpyrimidine + ATP => 4-Amino-2-methyl-5-phosphomethylpyrimidine + ADP + H+  (cytosol)
   Genes: XP_002259608.1

34. Phosphomethylpyrimidine kinase, EC 2.7.4.7
   4-Amino-2-methyl-5-phosphomethylpyrimidine + ATP => 2-Methyl-4-amino-5-hydroxymethylpyrimidine diphosphate + ADP  (cytosol)
   Genes: XP_002259608.1

35. 1-hydroxy-2-methyl-2-(E)-butenyl 4-diphosphate reductase (ipdp), EC 1.17.1.2
   1-hydroxy-2-methyl-2-(E)-butenyl 4-diphosphate + H+ + Nicotinamide adenine dinucleotide - reduced => H2O + Isopentenyl diphosphate + Nicotinamide adenine dinucleotide  (cytosol)
   Genes: XP_002262171.1

36. L threonine kinase, EC 2.7.1.177
   ATP + L-Threonine => ADP + H+ + L-Threonine O-3-phosphate  (cytosol)
   Genes: XP_002257860.1 or XP_038970078.1

37. 2-C-methyl-D-erythritol 2,4-cyclodiphosphate synthase, EC 4.6.1.12
   2-phospho-4-(cytidine 5'-diphospho)-2-C-methyl-D-erythritol => 2-C-methyl-D-erythritol 2,4-cyclodiphosphate + CMP  (cytosol)

38. NAD kinase, EC 2.7.1.23
   ATP + Nicotinamide adenine dinucleotide => ADP + H+ + Nicotinamide adenine dinucleotide phosphate  (cytosol)
   Genes: XP_002258405.1

39. Nicotinamidase, EC 3.5.1.19
   H2O + Nicotinamide => Nicotinate + Ammonium  (cytosol)
   Genes: XP_002258844.1

40. Nicotinic acid mononucleotide pyrophosphorylase, EC 6.3.4.21
   ATP + H2O + Nicotinate + 5-Phospho-alpha-D-ribose 1-diphosphate => ADP + Nicotinate D-ribonucleotide + Phosphate + Diphosphate  (cytosol)
   Genes: XP_002261384.1

41. Naphthoate synthase, EC 4.1.3.36
   O-Succinylbenzoyl-CoA => Coenzyme A + 1,4-Dihydroxy-2-naphthoate  (cytosol)

42. 1,4-dihydroxy-2-naphthoate octaprenyltransferase, EC 2.5.1.74
   1,4-Dihydroxy-2-naphthoate + H+ + All-trans-Octaprenyl diphosphate => 2-Demethylmenaquinol 8 + CO2 + Diphosphate  (cytosol)

43. S-adenosylmethione:2-demthylmenaquinole methyltransferase (menaquinone 8), EC 2.1.1.163
   2-Demethylmenaquinol 8 + S-Adenosyl-L-methionine => S-Adenosyl-L-homocysteine + H+ + Menaquinol 8  (cytosol)
   Genes: XP_002262378.1

44. Pantothenate kinase, EC 2.7.1.33
   ATP + (R)-Pantothenate => D-4'-Phosphopantothenate + ADP + H+  (cytosol)
   Genes: XP_002260637.1 or XP_002260804.2

45. Phosphopantothenate-cysteine ligase, EC 6.3.2.5
   D-4'-Phosphopantothenate + CTP + L-Cysteine => N-((R)-4-Phosphopantothenoyl)-L-cysteine + CMP + H+ + Diphosphate  (cytosol)
   Genes: XP_002261080.1

46. Phosphopantothenoylcysteine decarboxylase, EC 4.1.1.36
   N-((R)-4-Phosphopantothenoyl)-L-cysteine + H+ => CO2 + Pantetheine 4'-phosphate  (cytosol)
   Genes: XP_002258177.1

47. Pantetheine-phosphate adenylyltransferase, EC 2.7.7.3
   ATP + H+ + Pantetheine 4'-phosphate => Dephospho-CoA + Diphosphate  (cytosol)
   Genes: XP_002257527.1

48. 4-amino-2-methyl-5-phosphomethylpyrimidine synthetase
   5-amino-1-(5-phospho-D-ribosyl)imidazole + H2O + Nicotinamide adenine dinucleotide => 4-Amino-2-methyl-5-phosphomethylpyrimidine + 2 Formate + 3 H+ + Nicotinamide adenine dinucleotide - reduced  (cytosol)

49. 5-amino-6-(5-phosphoribosylamino)uracil reductase, EC 1.1.1.193
   5-Amino-6-(5'-phosphoribosylamino)uracil + H+ + Nicotinamide adenine dinucleotide phosphate - reduced => 5-Amino-6-(5'-phosphoribitylamino)uracil + Nicotinamide adenine dinucleotide phosphate  (cytosol)

50. Pyrimidine phosphatase, EC 3.1.3.-, 3.1.3.104
   5-Amino-6-(5'-phosphoribitylamino)uracil + H2O => 4-(1-D-Ribitylamino)-5-aminouracil + Phosphate  (cytosol)

51. Riboflavin synthase, EC 2.5.1.78, 2.5.1.9
   4-(1-D-Ribitylamino)-5-aminouracil + 3,4-dihydroxy-2-butanone 4-phosphate => 6,7-Dimethyl-8-(1-D-ribityl)lumazine + 2 H2O + Phosphate  (cytosol)

52. Riboflavin synthase, EC 2.5.1.9
   2 6,7-Dimethyl-8-(1-D-ribityl)lumazine => 4-(1-D-Ribitylamino)-5-aminouracil + Riboflavin C17H20N4O6  (cytosol)

53. Riboflavin kinase, EC 2.7.1.26
   ATP + Riboflavin C17H20N4O6 => ADP + FMN C17H19N4O9P + H+  (cytosol)
   Genes: XP_002261299.1

54. FMN adenylyltransferase, EC 2.7.7.2
   ATP + FMN C17H19N4O9P + H+ => Flavin adenine dinucleotide oxidized + Diphosphate  (cytosol)
   Genes: XP_002258791.1

55. Aspartate 1-decarboxylase, EC 4.1.1.11, 4.1.1.15
   L-Aspartate + H+ => Beta-Alanine + CO2  (cytosol)

56. L-aspartate oxidase, EC 1.5.99
   L-Aspartate + Fumarate => H+ + Iminoaspartate + Succinate  (cytosol)

57. Quinolinate synthase, EC 2.5.1.72
   Dihydroxyacetone phosphate + Iminoaspartate => 2 H2O + Phosphate + Quinolinate  (cytosol)

58. Nicotinate-nucleotide diphosphorylase (carboxylating), EC 2.4.2.19
   2 H+ + 5-Phospho-alpha-D-ribose 1-diphosphate + Quinolinate => CO2 + Nicotinate D-ribonucleotide + Diphosphate  (cytosol)

59. 3,4-Dihydroxy-2-butanone-4-phosphate synthase, EC 4.1.99.12
   D-Ribulose 5-phosphate => 3,4-dihydroxy-2-butanone 4-phosphate + Formate  (cytosol)

60. Glutamate-1-semialdehyde aminotransferase, EC 5.4.3.8
   L-Glutamate 1-semialdehyde <=> 5-Amino-4-oxopentanoate  (cytosol)

61. GSEALD
   L-Glutamate 1-semialdehyde + H2O + Nicotinamide adenine dinucleotide phosphate => L-Glutamate + 2 H+ + Nicotinamide adenine dinucleotide phosphate - reduced  (cytosol)

62. 3-methyl-2-oxobutanoate hydroxymethyltransferase, EC 2.1.2.11
   3-Methyl-2-oxobutanoate + H2O + 5,10-Methylenetetrahydrofolate => 2-Dehydropantoate + 5,6,7,8-Tetrahydrofolate  (cytosol)

63. 2-dehydropantoate 2-reductase, EC 1.1.1.169
   2-Dehydropantoate + H+ + Nicotinamide adenine dinucleotide phosphate - reduced => Nicotinamide adenine dinucleotide phosphate + (R)-Pantoate  (cytosol)

64. Pyridoxine 5'-phosphate oxidase, EC 1.4.3.5
   O2 + Pyridoxine 5'-phosphate => Hydrogen peroxide + Pyridoxal 5'-phosphate  (cytosol)
   Genes: XP_002260274.1

65. Pyridoxine 5-phosphate phosphatase, EC 3.1.3.74
   H2O + Pyridoxine 5'-phosphate => Phosphate + Pyridoxine  (cytosol)
   Genes: XP_002262125.1

66. Pyridoxine kinase, EC 2.7.1.35
   ATP + Pyridoxine => ADP + H+ + Pyridoxine 5'-phosphate  (cytosol)
   Genes: XP_002261512.1

Subsystem: Cofactor and Prosthetic Group Biosynthesis